Cardiolipin Biosynthesis CL(i-12:0/21:0/i-22:0/a-25:0) (SMP0339096)

Organism: Mus musculus
Category: Metabolite Pathway / Metabolic

Summary:
Cardiolipin (CL) is an important component of the inner mitochondrial membrane where it constitutes about 20% of the total lipid composition. It is essential for the optimal function of numerous enzymes that are involved in mitochondrial energy metabolism (Wikipedia). Cardiolipin biosynthesis occurs mainly in the mitochondria, but there also exists an alternative synthesis route for CDP-diacylglycerol that takes place in the endoplasmic reticulum. This second route may supplement this pathway. All membrane-localized enzymes are coloured dark green in the image. First, dihydroxyacetone phosphate (or glycerone phosphate) from glycolysis is used by the cytosolic enzyme glycerol-3-phosphate dehydrogenase [NAD(+)] to synthesize sn-glycerol 3-phosphate. Second, the mitochondrial outer membrane enzyme glycerol-3-phosphate acyltransferase esterifies an acyl-group to the sn-1 position of sn-glycerol 3-phosphate to form 1-acyl-sn-glycerol 3-phosphate (lysophosphatidic acid or LPA). Third, the enzyme 1-acyl-sn-glycerol-3-phosphate acyltransferase converts LPA into phosphatidic acid (PA or 1,2-diacyl-sn-glycerol 3-phosphate) by esterifying an acyl-group to the sn-2 position of the glycerol backbone. PA is then transferred to the inner mitochondrial membrane to continue cardiolipin synthesis. Fourth, magnesium-dependent phosphatidate cytidylyltransferase catalyzes the conversion of PA into CDP-diacylglycerol. Fifth, CDP-diacylglycerol--glycerol-3-phosphate 3-phosphatidyltransferase synthesizes phosphatidylglycerophosphate (PGP). Sixth, phosphatidylglycerophosphatase and protein-tyrosine phosphatase dephosphorylates PGP to form phosphatidylglycerol (PG). Last, cardiolipin synthase catalyzes the synthesis of cardiolipin by transferring a phosphatidyl group from a second CDP-diacylglycerol to PG. It requires a divalent metal cation cofactor.

References:
PMID 3027100, PMID 3755721, PMID 3015943, PMID 1721057, PMID 16682971, PMID 16141072